Pathway: Fatty acid metabolism - Kosakonia pseudosacchari
KEGG pathway kpse01212
Organism: Kosakonia pseudosacchari (Prokaryotes > Bacteria > Enterobacteria > Kosakonia)
Derived from the reference map by orthology, which does not show that the pathway is active here.
Class: Pathway map

[Fatty acid biosynthesis, elongation (module M00083, complete in this genome)]
1) Acetyl-[acyl-carrier protein] + Malonyl-[acyl-carrier protein] => Acetoacetyl-[acp]. Acetyl-[acyl-carrier protein] + Malonyl-[acyl-carrier protein] <=> Acetoacetyl-[acp] + CO2 + Acyl-carrier protein (R04355, EC 2.3.1.179, 2.3.1.41). Catalysed by 3-oxoacyl-[acyl-carrier-protein] synthase I: fabB (IP581_15815); 3-oxoacyl-[acyl-carrier-protein] synthase II: fabF (IP581_04270), fabF (IP581_08960), IP581_15350.
2) Acetoacetyl-[acp] => (3R)-3-Hydroxybutanoyl-[acyl-carrier protein]. (3R)-3-Hydroxybutanoyl-[acyl-carrier protein] + NADP+ <=> Acetoacetyl-[acp] + NADPH + H+ (R04533, EC 1.1.1.100). Catalysed by 3-oxoacyl-[acyl-carrier protein] reductase: IP581_06060, IP581_08060, IP581_08480, IP581_08580, fabG (IP581_08950), IP581_15335.
3) (3R)-3-Hydroxybutanoyl-[acyl-carrier protein] => But-2-enoyl-[acyl-carrier protein]. (3R)-3-Hydroxybutanoyl-[acyl-carrier protein] <=> But-2-enoyl-[acyl-carrier protein] + H2O (R04428, EC 4.2.1.59). Catalysed by 3-hydroxyacyl-[acyl-carrier protein] dehydratase / trans-2-decenoyl-[acyl-carrier protein] isomerase: fabA (IP581_07950); 3-hydroxyacyl-[acyl-carrier-protein] dehydratase: fabZ (IP581_04140).
4) But-2-enoyl-[acyl-carrier protein] => Butyryl-[acp]. Butyryl-[acp] + NAD+ <=> But-2-enoyl-[acyl-carrier protein] + NADH + H+ (R04429, EC 1.3.1.9). Catalysed by enoyl-[acyl-carrier protein] reductase I: fabI (IP581_12085); enoyl-[acyl-carrier protein] reductase / trans-2-enoyl-CoA reductase (NAD+): IP581_10460. Alternatively: Butyryl-[acp] + NADP+ <=> But-2-enoyl-[acyl-carrier protein] + NADPH + H+ (R04430, EC 1.3.1.10). Catalysed by enoyl-[acyl-carrier protein] reductase I: fabI.
5) Butyryl-[acp] + Malonyl-[acyl-carrier protein] => 3-Oxohexanoyl-[acp]. Butyryl-[acp] + Malonyl-[acyl-carrier protein] <=> 3-Oxohexanoyl-[acp] + CO2 + Acyl-carrier protein (R04952, EC 2.3.1.179, 2.3.1.41). Catalysed by 3-oxoacyl-[acyl-carrier-protein] synthase I: fabB; 3-oxoacyl-[acyl-carrier-protein] synthase II: fabF, IP581_15350.
6) 3-Oxohexanoyl-[acp] => (3R)-3-Hydroxyhexanoyl-[acyl-carrier protein]. (3R)-3-Hydroxyhexanoyl-[acyl-carrier protein] + NADP+ <=> 3-Oxohexanoyl-[acp] + NADPH + H+ (R04953, EC 1.1.1.100). Catalysed by 3-oxoacyl-[acyl-carrier protein] reductase: IP581_06060, IP581_08060, IP581_08480, IP581_08580, fabG, IP581_15335.
7) (3R)-3-Hydroxyhexanoyl-[acyl-carrier protein] => trans-Hex-2-enoyl-[acp]. (3R)-3-Hydroxyhexanoyl-[acyl-carrier protein] <=> trans-Hex-2-enoyl-[acp] + H2O (R04954, EC 4.2.1.59). Catalysed by 3-hydroxyacyl-[acyl-carrier protein] dehydratase / trans-2-decenoyl-[acyl-carrier protein] isomerase: fabA; 3-hydroxyacyl-[acyl-carrier-protein] dehydratase: fabZ.
8) trans-Hex-2-enoyl-[acp] => Hexanoyl-[acp]. Hexanoyl-[acp] + NAD+ <=> trans-Hex-2-enoyl-[acp] + NADH + H+ (R04955, EC 1.3.1.9). Catalysed by enoyl-[acyl-carrier protein] reductase I: fabI; enoyl-[acyl-carrier protein] reductase / trans-2-enoyl-CoA reductase (NAD+): IP581_10460. Alternatively: Hexanoyl-[acp] + NADP+ <=> trans-Hex-2-enoyl-[acp] + NADPH + H+ (R04956, EC 1.3.1.10). Catalysed by enoyl-[acyl-carrier protein] reductase I: fabI.
9) Hexanoyl-[acp] + Malonyl-[acyl-carrier protein] => 3-Oxooctanoyl-[acp]. Hexanoyl-[acp] + Malonyl-[acyl-carrier protein] <=> 3-Oxooctanoyl-[acp] + CO2 + Acyl-carrier protein (R04957, EC 2.3.1.179, 2.3.1.41). Catalysed by 3-oxoacyl-[acyl-carrier-protein] synthase I: fabB; 3-oxoacyl-[acyl-carrier-protein] synthase II: fabF, IP581_15350.
10) 3-Oxooctanoyl-[acp] => (3R)-3-Hydroxyoctanoyl-[acyl-carrier protein]. (3R)-3-Hydroxyoctanoyl-[acyl-carrier protein] + NADP+ <=> 3-Oxooctanoyl-[acp] + NADPH + H+ (R04536, EC 1.1.1.100). Catalysed by 3-oxoacyl-[acyl-carrier protein] reductase: IP581_06060, IP581_08060, IP581_08480, IP581_08580, fabG, IP581_15335.
11) (3R)-3-Hydroxyoctanoyl-[acyl-carrier protein] => trans-Oct-2-enoyl-[acp]. (3R)-3-Hydroxyoctanoyl-[acyl-carrier protein] <=> trans-Oct-2-enoyl-[acp] + H2O (R04537, EC 4.2.1.59). Catalysed by 3-hydroxyacyl-[acyl-carrier protein] dehydratase / trans-2-decenoyl-[acyl-carrier protein] isomerase: fabA; 3-hydroxyacyl-[acyl-carrier-protein] dehydratase: fabZ.
12) trans-Oct-2-enoyl-[acp] => Octanoyl-[acp]. Octanoyl-[acp] + NAD+ <=> trans-Oct-2-enoyl-[acp] + NADH + H+ (R04958, EC 1.3.1.9). Catalysed by enoyl-[acyl-carrier protein] reductase I: fabI; enoyl-[acyl-carrier protein] reductase / trans-2-enoyl-CoA reductase (NAD+): IP581_10460. Alternatively: Octanoyl-[acp] + NADP+ <=> trans-Oct-2-enoyl-[acp] + NADPH + H+ (R04959, EC 1.3.1.10). Catalysed by enoyl-[acyl-carrier protein] reductase I: fabI.
13) Octanoyl-[acp] + Malonyl-[acyl-carrier protein] => 3-Oxodecanoyl-[acp]. Octanoyl-[acp] + Malonyl-[acyl-carrier protein] <=> 3-Oxodecanoyl-[acp] + CO2 + Acyl-carrier protein (R04960, EC 2.3.1.179, 2.3.1.41). Catalysed by 3-oxoacyl-[acyl-carrier-protein] synthase I: fabB; 3-oxoacyl-[acyl-carrier-protein] synthase II: fabF, IP581_15350.
14) 3-Oxodecanoyl-[acp] => (3R)-3-Hydroxydecanoyl-[acyl-carrier protein]. (3R)-3-Hydroxydecanoyl-[acyl-carrier protein] + NADP+ <=> 3-Oxodecanoyl-[acp] + NADPH (R04534, EC 1.1.1.100). Catalysed by 3-oxoacyl-[acyl-carrier protein] reductase: IP581_06060, IP581_08060, IP581_08480, IP581_08580, fabG, IP581_15335.
15) (3R)-3-Hydroxydecanoyl-[acyl-carrier protein] => trans-Dec-2-enoyl-[acp]. (3R)-3-Hydroxydecanoyl-[acyl-carrier protein] <=> trans-Dec-2-enoyl-[acp] + H2O (R04535, EC 4.2.1.59). Catalysed by 3-hydroxyacyl-[acyl-carrier protein] dehydratase / trans-2-decenoyl-[acyl-carrier protein] isomerase: fabA; 3-hydroxyacyl-[acyl-carrier-protein] dehydratase: fabZ.
16) trans-Dec-2-enoyl-[acp] => Decanoyl-[acp]. Decanoyl-[acp] + NAD+ <=> trans-Dec-2-enoyl-[acp] + NADH + H+ (R04961, EC 1.3.1.9). Catalysed by enoyl-[acyl-carrier protein] reductase I: fabI; enoyl-[acyl-carrier protein] reductase / trans-2-enoyl-CoA reductase (NAD+): IP581_10460. Alternatively: Decanoyl-[acp] + NADP+ <=> trans-Dec-2-enoyl-[acp] + NADPH + H+ (R04962, EC 1.3.1.10). Catalysed by enoyl-[acyl-carrier protein] reductase I: fabI.
17) Decanoyl-[acp] + Malonyl-[acyl-carrier protein] => 3-Oxododecanoyl-[acp]. Decanoyl-[acp] + Malonyl-[acyl-carrier protein] <=> 3-Oxododecanoyl-[acp] + CO2 + Acyl-carrier protein (R04963, EC 2.3.1.179, 2.3.1.41). Catalysed by 3-oxoacyl-[acyl-carrier-protein] synthase I: fabB; 3-oxoacyl-[acyl-carrier-protein] synthase II: fabF, IP581_15350.
18) 3-Oxododecanoyl-[acp] => (3R)-3-Hydroxydodecanoyl-[acyl-carrier protein]. (3R)-3-Hydroxydodecanoyl-[acyl-carrier protein] + NADP+ <=> 3-Oxododecanoyl-[acp] + NADPH + H+ (R04964, EC 1.1.1.100). Catalysed by 3-oxoacyl-[acyl-carrier protein] reductase: IP581_06060, IP581_08060, IP581_08480, IP581_08580, fabG, IP581_15335.
19) (3R)-3-Hydroxydodecanoyl-[acyl-carrier protein] => trans-Dodec-2-enoyl-[acp]. (3R)-3-Hydroxydodecanoyl-[acyl-carrier protein] <=> trans-Dodec-2-enoyl-[acp] + H2O (R04965, EC 4.2.1.59). Catalysed by 3-hydroxyacyl-[acyl-carrier protein] dehydratase / trans-2-decenoyl-[acyl-carrier protein] isomerase: fabA; 3-hydroxyacyl-[acyl-carrier-protein] dehydratase: fabZ.
20) trans-Dodec-2-enoyl-[acp] => Dodecanoyl-[acyl-carrier protein]. Dodecanoyl-[acyl-carrier protein] + NAD+ <=> trans-Dodec-2-enoyl-[acp] + NADH + H+ (R04724, EC 1.3.1.9). Catalysed by enoyl-[acyl-carrier protein] reductase I: fabI; enoyl-[acyl-carrier protein] reductase / trans-2-enoyl-CoA reductase (NAD+): IP581_10460. Alternatively: Dodecanoyl-[acyl-carrier protein] + NADP+ <=> trans-Dodec-2-enoyl-[acp] + NADPH + H+ (R04725, EC 1.3.1.10). Catalysed by enoyl-[acyl-carrier protein] reductase I: fabI.
21) Dodecanoyl-[acyl-carrier protein] + Malonyl-[acyl-carrier protein] => 3-Oxotetradecanoyl-[acp]. Dodecanoyl-[acyl-carrier protein] + Malonyl-[acyl-carrier protein] <=> 3-Oxotetradecanoyl-[acp] + CO2 + Acyl-carrier protein (R04726, EC 2.3.1.179, 2.3.1.41). Catalysed by 3-oxoacyl-[acyl-carrier-protein] synthase I: fabB; 3-oxoacyl-[acyl-carrier-protein] synthase II: fabF, IP581_15350.
22) 3-Oxotetradecanoyl-[acp] => (3R)-3-Hydroxytetradecanoyl-[acyl-carrier protein]. (3R)-3-Hydroxytetradecanoyl-[acyl-carrier protein] + NADP+ <=> 3-Oxotetradecanoyl-[acp] + NADPH + H+ (R04566, EC 1.1.1.100). Catalysed by 3-oxoacyl-[acyl-carrier protein] reductase: IP581_06060, IP581_08060, IP581_08480, IP581_08580, fabG, IP581_15335.
23) (3R)-3-Hydroxytetradecanoyl-[acyl-carrier protein] => trans-Tetradec-2-enoyl-[acp]. (3R)-3-Hydroxytetradecanoyl-[acyl-carrier protein] <=> trans-Tetradec-2-enoyl-[acp] + H2O (R04568, EC 4.2.1.59). Catalysed by 3-hydroxyacyl-[acyl-carrier protein] dehydratase / trans-2-decenoyl-[acyl-carrier protein] isomerase: fabA; 3-hydroxyacyl-[acyl-carrier-protein] dehydratase: fabZ.
24) trans-Tetradec-2-enoyl-[acp] => Tetradecanoyl-[acp]. Tetradecanoyl-[acp] + NAD+ <=> trans-Tetradec-2-enoyl-[acp] + NADH + H+ (R04966, EC 1.3.1.9). Catalysed by enoyl-[acyl-carrier protein] reductase I: fabI; enoyl-[acyl-carrier protein] reductase / trans-2-enoyl-CoA reductase (NAD+): IP581_10460. Alternatively: Tetradecanoyl-[acp] + NADP+ <=> trans-Tetradec-2-enoyl-[acp] + NADPH + H+ (R04967, EC 1.3.1.10). Catalysed by enoyl-[acyl-carrier protein] reductase I: fabI.
25) Tetradecanoyl-[acp] + Malonyl-[acyl-carrier protein] => 3-Oxohexadecanoyl-[acp]. Tetradecanoyl-[acp] + Malonyl-[acyl-carrier protein] <=> 3-Oxohexadecanoyl-[acp] + CO2 + Acyl-carrier protein (R04968, EC 2.3.1.179, 2.3.1.41). Catalysed by 3-oxoacyl-[acyl-carrier-protein] synthase I: fabB; 3-oxoacyl-[acyl-carrier-protein] synthase II: fabF, IP581_15350.
26) 3-Oxohexadecanoyl-[acp] => (3R)-3-Hydroxypalmitoyl-[acyl-carrier protein]. (3R)-3-Hydroxypalmitoyl-[acyl-carrier protein] + NADP+ <=> 3-Oxohexadecanoyl-[acp] + NADPH + H+ (R04543, EC 1.1.1.100). Catalysed by 3-oxoacyl-[acyl-carrier protein] reductase: IP581_06060, IP581_08060, IP581_08480, IP581_08580, fabG, IP581_15335.
27) (3R)-3-Hydroxypalmitoyl-[acyl-carrier protein] => trans-Hexadec-2-enoyl-[acp]. (3R)-3-Hydroxypalmitoyl-[acyl-carrier protein] <=> trans-Hexadec-2-enoyl-[acp] + H2O (R04544, EC 4.2.1.59). Catalysed by 3-hydroxyacyl-[acyl-carrier protein] dehydratase / trans-2-decenoyl-[acyl-carrier protein] isomerase: fabA; 3-hydroxyacyl-[acyl-carrier-protein] dehydratase: fabZ.
28) trans-Hexadec-2-enoyl-[acp] => Hexadecanoyl-[acp]. Hexadecanoyl-[acp] + NAD+ <=> trans-Hexadec-2-enoyl-[acp] + NADH + H+ (R04969, EC 1.3.1.9). Catalysed by enoyl-[acyl-carrier protein] reductase I: fabI; enoyl-[acyl-carrier protein] reductase / trans-2-enoyl-CoA reductase (NAD+): IP581_10460. Alternatively: Hexadecanoyl-[acp] + NADP+ <=> trans-Hexadec-2-enoyl-[acp] + NADPH + H+ (R04970, EC 1.3.1.10). Catalysed by enoyl-[acyl-carrier protein] reductase I: fabI.

[beta-Oxidation (module M00087, complete in this genome)]
1) Palmitoyl-CoA => trans-Hexadec-2-enoyl-CoA. Palmitoyl-CoA + FAD <=> trans-Hexadec-2-enoyl-CoA + FADH2 (R01279, EC 1.3.99.-). Catalysed by acyl-CoA dehydrogenase: fadE (IP581_04570).
2) trans-Hexadec-2-enoyl-CoA <=> (S)-3-Hydroxyhexadecanoyl-CoA. (S)-3-Hydroxyhexadecanoyl-CoA <=> trans-Hexadec-2-enoyl-CoA + H2O (R04738, EC 4.2.1.17). Catalysed by 3-hydroxyacyl-CoA dehydrogenase / enoyl-CoA hydratase / 3-hydroxybutyryl-CoA epimerase: fadJ (IP581_15865); 3-hydroxyacyl-CoA dehydrogenase / enoyl-CoA hydratase / 3-hydroxybutyryl-CoA epimerase / enoyl-CoA isomerase: fadB (IP581_01010).
3) (S)-3-Hydroxyhexadecanoyl-CoA <=> 3-Oxopalmitoyl-CoA. (S)-3-Hydroxyhexadecanoyl-CoA + NAD+ <=> 3-Oxopalmitoyl-CoA + NADH + H+ (R04737, EC 1.1.1.35). Catalysed by 3-hydroxyacyl-CoA dehydrogenase / enoyl-CoA hydratase / 3-hydroxybutyryl-CoA epimerase: fadJ; 3-hydroxyacyl-CoA dehydrogenase / enoyl-CoA hydratase / 3-hydroxybutyryl-CoA epimerase / enoyl-CoA isomerase: fadB.
4) 3-Oxopalmitoyl-CoA <=> Tetradecanoyl-CoA + Acetyl-CoA. Tetradecanoyl-CoA + Acetyl-CoA <=> CoA + 3-Oxopalmitoyl-CoA (R03991, EC 2.3.1.16). Catalysed by acetyl-CoA acyltransferase: fadA (IP581_01005), fadI (IP581_15870).
5) Tetradecanoyl-CoA => trans-Tetradec-2-enoyl-CoA. Tetradecanoyl-CoA + FAD <=> trans-Tetradec-2-enoyl-CoA + FADH2 (R03990, EC 1.3.99.-). Catalysed by acyl-CoA dehydrogenase: fadE.
6) trans-Tetradec-2-enoyl-CoA <=> (S)-3-Hydroxytetradecanoyl-CoA. (S)-3-Hydroxytetradecanoyl-CoA <=> trans-Tetradec-2-enoyl-CoA + H2O (R04740, EC 4.2.1.17). Catalysed by 3-hydroxyacyl-CoA dehydrogenase / enoyl-CoA hydratase / 3-hydroxybutyryl-CoA epimerase: fadJ; 3-hydroxyacyl-CoA dehydrogenase / enoyl-CoA hydratase / 3-hydroxybutyryl-CoA epimerase / enoyl-CoA isomerase: fadB.
7) (S)-3-Hydroxytetradecanoyl-CoA <=> 3-Oxotetradecanoyl-CoA. (S)-3-Hydroxytetradecanoyl-CoA + NAD+ <=> 3-Oxotetradecanoyl-CoA + NADH (R04739, EC 1.1.1.35). Catalysed by 3-hydroxyacyl-CoA dehydrogenase / enoyl-CoA hydratase / 3-hydroxybutyryl-CoA epimerase: fadJ; 3-hydroxyacyl-CoA dehydrogenase / enoyl-CoA hydratase / 3-hydroxybutyryl-CoA epimerase / enoyl-CoA isomerase: fadB.
8) 3-Oxotetradecanoyl-CoA <=> Lauroyl-CoA + Acetyl-CoA. Lauroyl-CoA + Acetyl-CoA <=> CoA + 3-Oxotetradecanoyl-CoA (R03858, EC 2.3.1.16). Catalysed by acetyl-CoA acyltransferase: fadA, fadI.
9) Lauroyl-CoA => 2-trans-Dodecenoyl-CoA. Lauroyl-CoA + FAD <=> 2-trans-Dodecenoyl-CoA + FADH2 (R03857, EC 1.3.99.-). Catalysed by acyl-CoA dehydrogenase: fadE.
10) 2-trans-Dodecenoyl-CoA <=> (S)-3-Hydroxydodecanoyl-CoA. (S)-3-Hydroxydodecanoyl-CoA <=> 2-trans-Dodecenoyl-CoA + H2O (R04170, EC 4.2.1.17). Catalysed by 3-hydroxyacyl-CoA dehydrogenase / enoyl-CoA hydratase / 3-hydroxybutyryl-CoA epimerase: fadJ; 3-hydroxyacyl-CoA dehydrogenase / enoyl-CoA hydratase / 3-hydroxybutyryl-CoA epimerase / enoyl-CoA isomerase: fadB.
11) (S)-3-Hydroxydodecanoyl-CoA <=> 3-Oxododecanoyl-CoA. (S)-3-Hydroxydodecanoyl-CoA + NAD+ <=> 3-Oxododecanoyl-CoA + NADH + H+ (R04741, EC 1.1.1.35). Catalysed by 3-hydroxyacyl-CoA dehydrogenase / enoyl-CoA hydratase / 3-hydroxybutyryl-CoA epimerase: fadJ; 3-hydroxyacyl-CoA dehydrogenase / enoyl-CoA hydratase / 3-hydroxybutyryl-CoA epimerase / enoyl-CoA isomerase: fadB.
12) 3-Oxododecanoyl-CoA <=> Decanoyl-CoA + Acetyl-CoA. Decanoyl-CoA + Acetyl-CoA <=> CoA + 3-Oxododecanoyl-CoA (R04742, EC 2.3.1.16). Catalysed by acetyl-CoA acyltransferase: fadA, fadI.
13) Decanoyl-CoA => trans-Dec-2-enoyl-CoA. Decanoyl-CoA + FAD <=> trans-Dec-2-enoyl-CoA + FADH2 (R04754, EC 1.3.99.-). Catalysed by acyl-CoA dehydrogenase: fadE.
14) trans-Dec-2-enoyl-CoA <=> (S)-Hydroxydecanoyl-CoA. (S)-Hydroxydecanoyl-CoA <=> trans-Dec-2-enoyl-CoA + H2O (R04744, EC 4.2.1.17). Catalysed by 3-hydroxyacyl-CoA dehydrogenase / enoyl-CoA hydratase / 3-hydroxybutyryl-CoA epimerase: fadJ; 3-hydroxyacyl-CoA dehydrogenase / enoyl-CoA hydratase / 3-hydroxybutyryl-CoA epimerase / enoyl-CoA isomerase: fadB.
15) (S)-Hydroxydecanoyl-CoA <=> 3-Oxodecanoyl-CoA. Reaction R04743. No gene is listed for this step.
16) 3-Oxodecanoyl-CoA <=> Octanoyl-CoA + Acetyl-CoA. Octanoyl-CoA + Acetyl-CoA <=> CoA + 3-Oxodecanoyl-CoA (R03778, EC 2.3.1.16). Catalysed by acetyl-CoA acyltransferase: fadA, fadI.
17) Octanoyl-CoA => trans-Oct-2-enoyl-CoA. Octanoyl-CoA + FAD <=> trans-Oct-2-enoyl-CoA + FADH2 (R03777, EC 1.3.99.-). Catalysed by acyl-CoA dehydrogenase: fadE.
18) trans-Oct-2-enoyl-CoA <=> (S)-3-Hydroxyoctanoyl-CoA. (S)-3-Hydroxyoctanoyl-CoA <=> trans-Oct-2-enoyl-CoA + H2O (R04746, EC 4.2.1.17). Catalysed by 3-hydroxyacyl-CoA dehydrogenase / enoyl-CoA hydratase / 3-hydroxybutyryl-CoA epimerase: fadJ; 3-hydroxyacyl-CoA dehydrogenase / enoyl-CoA hydratase / 3-hydroxybutyryl-CoA epimerase / enoyl-CoA isomerase: fadB.
19) (S)-3-Hydroxyoctanoyl-CoA <=> 3-Oxooctanoyl-CoA. (S)-3-Hydroxyoctanoyl-CoA + NAD+ <=> 3-Oxooctanoyl-CoA + NADH + H+ (R04745, EC 1.1.1.35). Catalysed by 3-hydroxyacyl-CoA dehydrogenase / enoyl-CoA hydratase / 3-hydroxybutyryl-CoA epimerase: fadJ; 3-hydroxyacyl-CoA dehydrogenase / enoyl-CoA hydratase / 3-hydroxybutyryl-CoA epimerase / enoyl-CoA isomerase: fadB.
20) 3-Oxooctanoyl-CoA <=> Hexanoyl-CoA + Acetyl-CoA. Hexanoyl-CoA + Acetyl-CoA <=> CoA + 3-Oxooctanoyl-CoA (R04747, EC 2.3.1.16). Catalysed by acetyl-CoA acyltransferase: fadA, fadI.
21) Hexanoyl-CoA => trans-Hex-2-enoyl-CoA. Hexanoyl-CoA + FAD <=> trans-Hex-2-enoyl-CoA + FADH2 (R04751, EC 1.3.99.-). Catalysed by acyl-CoA dehydrogenase: fadE.
22) trans-Hex-2-enoyl-CoA <=> (S)-Hydroxyhexanoyl-CoA. (S)-Hydroxyhexanoyl-CoA <=> trans-Hex-2-enoyl-CoA + H2O (R04749, EC 4.2.1.17). Catalysed by 3-hydroxyacyl-CoA dehydrogenase / enoyl-CoA hydratase / 3-hydroxybutyryl-CoA epimerase: fadJ; 3-hydroxyacyl-CoA dehydrogenase / enoyl-CoA hydratase / 3-hydroxybutyryl-CoA epimerase / enoyl-CoA isomerase: fadB.
23) (S)-Hydroxyhexanoyl-CoA <=> 3-Oxohexanoyl-CoA. (S)-Hydroxyhexanoyl-CoA + NAD+ <=> 3-Oxohexanoyl-CoA + NADH + H+ (R04748, EC 1.1.1.35). Catalysed by 3-hydroxyacyl-CoA dehydrogenase / enoyl-CoA hydratase / 3-hydroxybutyryl-CoA epimerase: fadJ; 3-hydroxyacyl-CoA dehydrogenase / enoyl-CoA hydratase / 3-hydroxybutyryl-CoA epimerase / enoyl-CoA isomerase: fadB.
24) 3-Oxohexanoyl-CoA <=> Butanoyl-CoA + Acetyl-CoA. Acetyl-CoA + Butanoyl-CoA <=> CoA + 3-Oxohexanoyl-CoA (R01177, EC 2.3.1.16, 2.3.1.9). Catalysed by acetyl-CoA C-acetyltransferase: IP581_07665, IP581_10450, IP581_18765; acetyl-CoA acyltransferase: fadA, fadI.
25) Butanoyl-CoA <=> Crotonoyl-CoA. Butanoyl-CoA + FAD <=> FADH2 + Crotonoyl-CoA (R01175, EC 1.3.99.-). Catalysed by acyl-CoA dehydrogenase: fadE.
26) Crotonoyl-CoA <=> (S)-3-Hydroxybutanoyl-CoA. (S)-3-Hydroxybutanoyl-CoA <=> Crotonoyl-CoA + H2O (R03026, EC 4.2.1.17). Catalysed by 3-hydroxyacyl-CoA dehydrogenase / enoyl-CoA hydratase / 3-hydroxybutyryl-CoA epimerase: fadJ; 3-hydroxyacyl-CoA dehydrogenase / enoyl-CoA hydratase / 3-hydroxybutyryl-CoA epimerase / enoyl-CoA isomerase: fadB.
27) (S)-3-Hydroxybutanoyl-CoA <=> Acetoacetyl-CoA. (S)-3-Hydroxybutanoyl-CoA + NAD+ <=> Acetoacetyl-CoA + NADH + H+ (R01975, EC 1.1.1.35). Catalysed by 3-hydroxyacyl-CoA dehydrogenase / enoyl-CoA hydratase / 3-hydroxybutyryl-CoA epimerase: fadJ; 3-hydroxyacyl-CoA dehydrogenase / enoyl-CoA hydratase / 3-hydroxybutyryl-CoA epimerase / enoyl-CoA isomerase: fadB.
28) Acetoacetyl-CoA <=> Acetyl-CoA. 2 Acetyl-CoA <=> CoA + Acetoacetyl-CoA (R00238, EC 2.3.1.16, 2.3.1.9). Catalysed by acetyl-CoA C-acetyltransferase: IP581_07665, IP581_10450, IP581_18765; acetyl-CoA acyltransferase: fadA, fadI.

[Fatty acid biosynthesis, initiation (module M00082, complete in this genome)]
1) Acetyl-CoA => Malonyl-CoA. ATP + Acetyl-CoA + HCO3- <=> ADP + Orthophosphate + Malonyl-CoA (R00742, EC 6.4.1.2). Catalysed by acetyl-CoA carboxylase, biotin carboxylase subunit: accC (IP581_20875); acetyl-CoA carboxylase carboxyl transferase subunit alpha: accA (IP581_04165); acetyl-CoA carboxylase carboxyl transferase subunit beta: accD (IP581_15775); acetyl-CoA carboxylase biotin carboxyl carrier protein: accB (IP581_20870).
2) Malonyl-CoA => Malonyl-[acyl-carrier protein]. Malonyl-CoA + Acyl-carrier protein <=> CoA + Malonyl-[acyl-carrier protein] (R01626, EC 2.3.1.39). Catalysed by [acyl-carrier-protein] S-malonyltransferase: IP581_08120, fabD (IP581_08945).
3) From the substrate of step 1: Acetyl-CoA => Acetyl-[acyl-carrier protein]. Reaction R01624. No gene is listed for this step.
4) Acetyl-[acyl-carrier protein] + Malonyl-[acyl-carrier protein] => Acetoacetyl-[acp]. Reaction R04355 (fabB, fabF, IP581_15350), as in step 1 of module M00083.
Alternative to steps 3-4: Acetyl-CoA + Malonyl-[acyl-carrier protein] => Acetoacetyl-[acp]. Acetyl-CoA + Malonyl-[acyl-carrier protein] <=> Acetoacetyl-[acp] + CoA + CO2 (R10707, EC 2.3.1.180). Catalysed by 3-oxoacyl-[acyl-carrier-protein] synthase III: IP581_08940.

[Further reactions]
Hexadecanoic acid => Palmitoyl-CoA. ATP + Hexadecanoic acid + CoA <=> AMP + Palmitoyl-CoA + Diphosphate (R01280, EC 6.2.1.3). Catalysed by long-chain-fatty-acid---CoA ligase: fadD (IP581_13310).
Hexadecanoyl-[acp] => 3-Oxostearoyl-[acp]. Hexadecanoyl-[acp] + Malonyl-[acyl-carrier protein] <=> 3-Oxostearoyl-[acp] + Acyl-carrier protein + CO2 (R07762, EC 2.3.1.179, 2.3.1.41). Catalysed by 3-oxoacyl-[acyl-carrier-protein] synthase I: fabB; 3-oxoacyl-[acyl-carrier-protein] synthase II: fabF, IP581_15350.
3-Oxostearoyl-[acp] => (3R)-3-Hydroxyoctadecanoyl-[acyl-carrier protein]. 3-Oxostearoyl-[acp] + NADPH + H+ <=> (3R)-3-Hydroxyoctadecanoyl-[acyl-carrier protein] + NADP+ (R07763, EC 1.1.1.100). Catalysed by 3-oxoacyl-[acyl-carrier protein] reductase: IP581_06060, IP581_08060, IP581_08480, IP581_08580, fabG, IP581_15335.
(3R)-3-Hydroxyoctadecanoyl-[acyl-carrier protein] => (2E)-Octadecenoyl-[acp]. (3R)-3-Hydroxyoctadecanoyl-[acyl-carrier protein] <=> (2E)-Octadecenoyl-[acp] + H2O (R07764, EC 2.3.1.-, 4.2.1.-). Catalysed by 3-hydroxyacyl-[acyl-carrier-protein] dehydratase: fabZ.
(2E)-Octadecenoyl-[acp] => Octadecanoyl-[acyl-carrier protein]. (2E)-Octadecenoyl-[acp] + NADH + H+ <=> Octadecanoyl-[acyl-carrier protein] + NAD+ (R07765, EC 1.3.1.9). Catalysed by enoyl-[acyl-carrier protein] reductase I: fabI.

[Modules complete in this genome]
beta-Oxidation, acyl-CoA synthesis (M00086)
Fatty acid biosynthesis, initiation (M00082)
Fatty acid biosynthesis, elongation (M00083)
beta-Oxidation (M00087)
